One subsystem of SRR9205920.asm1 (Gibbons-Lab/2021_microbiome_course_data), a genome-scale metabolic model of an organism or community that the file does not name: 3 reactions and 3 genes.
The model file names no subsystems; reactions are grouped by the subsystem or pathway that their identifiers have in BiGG, VMH, KEGG or MetaCyc, so a group may be only a fragment of its pathway.

- H2O + 1D-myo-Inositol 1-phosphate => Myo-Inositol + Phosphate in the cytosol. Myo-inositol 1-phosphatase, encoded by k141_92_215.
- N-Acetyl-D-glucosamine 1-phosphate + UTP + H+ => Diphosphate + UDP-N-acetyl-D-glucosamine in the cytosol. UDP-N-acetylglucosamine diphosphorylase, encoded by k141_115_11.
- Phosphoenolpyruvate + UDP-N-acetyl-D-glucosamine => Phosphate + UDP-N-acetyl-3-O-(1-carboxyvinyl)-D-glucosamine in the cytosol. UDP-N-acetylglucosamine 1-carboxyvinyltransferase, encoded by k141_12_27.

Subsystem: Cell Wall/Membrane/Envelope Metabolism